Path2Models BMID000000141638: Fatty acid biosynthesis
Organism: Lactococcus lactis subsp. cremoris (strain SK11)
42 reactions and 15 genes.
The model assigns no subsystems; reactions are grouped by the KEGG pathway of their KEGG reaction, so a group may be only a fragment of its pathway. Arrows are two-way because the pipeline did not curate directions.

1. Hexadecanoyl-[acyl-carrier protein]:malonyl-CoA C-acyltransferase(decarboxylating, oxoacyl- and enoyl-reducing) (MNXR1835_i), EC 1.3.1.9, 2.3.1.86
   H(+) + NADH(2-) + trans-Hexadec-2-enoyl-[acp] <=> NAD(+) + palmitoyl-[acyl-carrier protein]  (intracellular)
   Genes: LACR_1961 or LACR_0587
   KEGG R04969

2. R07762 (MNXR36453_i), EC 2.3.1.179, 2.3.1.199, 2.3.1.41
   CO(2) + 3-Oxostearoyl-[acp] + holo-[acyl-carrier protein] <=> carboxyacetyl-[acyl-carrier protein] + palmitoyl-[acyl-carrier protein]  (intracellular)
   Genes: LACR_0825
   KEGG R07762

3. Hexadecanoyl-[acyl-carrier protein:malonyl-CoA C-acyltransferase(decarboxylating, oxoacyl- and enoyl-reducing and thioester-hydrolysing) (MNXR1836_i), EC 1.3.1.10, 2.3.1.85
   H(+) + trans-Hexadec-2-enoyl-[acp] + NADPH <=> NADP(+) + palmitoyl-[acyl-carrier protein]  (intracellular)
   Genes: LACR_0587 or LACR_1961
   KEGG R04970

4. R07763 (MNXR192_i), EC 1.1.1.100
   H(+) + 3-Oxostearoyl-[acp] + NADPH <=> 3-Hydroxyoctadecanoyl-[acp] + NADP(+)  (intracellular)
   Genes: LACR_0824 or LACR_0845 or LACR_1474 or LACR_1960
   KEGG R07763

5. R07764 (MNXR148_i), EC 4.2.1.134
   H2O + (2E)-Octadecenoyl-[acp] <=> 3-Hydroxyoctadecanoyl-[acp]  (intracellular)
   Genes: LACR_0586 or LACR_0827
   KEGG R07764

6. (3R)-3-Hydroxypalmitoyl-[acyl-carrier-protein]:NADP+ oxidoreductase (MNXR190_i), EC 1.1.1.100, 2.3.1.85, 2.3.1.86
   H(+) + 3-oxopalmitoyl-[acyl-carrier protein] + NADPH <=> (3R)-3-Hydroxypalmitoyl-[acyl-carrier protein] + NADP(+)  (intracellular)
   Genes: LACR_0824 or LACR_0845 or LACR_1474 or LACR_1960
   KEGG R04543

7. (3R)-3-Hydroxypalmitoyl-[acyl-carrier-protein] hydro-lyase (MNXR146_i), EC 2.3.1.85, 2.3.1.86, 4.2.1.59, 4.2.1.61
   H2O + trans-Hexadec-2-enoyl-[acp] <=> (3R)-3-Hydroxypalmitoyl-[acyl-carrier protein]  (intracellular)
   Genes: LACR_0586 or LACR_0827
   KEGG R04544

8. (3R)-3-Hydroxytetradecanoyl-[acyl-carrier-protein]:NADP+ oxidoreductase (MNXR188_i), EC 1.1.1.100, 2.3.1.85, 2.3.1.86
   H(+) + 3-Oxotetradecanoyl-[acp] + NADPH <=> (3R)-3-Hydroxytetradecanoyl-[acyl-carrier protein] + NADP(+)  (intracellular)
   Genes: LACR_0824 or LACR_0845 or LACR_1474 or LACR_1960
   KEGG R04566

9. (3R)-3-Hydroxypalmitoyl-[acyl-carrier-protein] hydro-lyase (MNXR144_i), EC 2.3.1.85, 2.3.1.86, 4.2.1.59, 4.2.1.61
   H2O + trans-Tetradec-2-enoyl-[acp] <=> (3R)-3-Hydroxytetradecanoyl-[acyl-carrier protein]  (intracellular)
   Genes: LACR_0586 or LACR_0827
   KEGG R04568

10. (3R)-3-Hydroxydodecanoyl-[acyl-carrier-protein]:NADP+ oxidoreductase (MNXR186_i), EC 1.1.1.100, 2.3.1.85, 2.3.1.86
   H(+) + 3-Oxododecanoyl-[acp] + NADPH <=> (R)-3-Hydroxydodecanoyl-[acp] + NADP(+)  (intracellular)
   Genes: LACR_0824 or LACR_0845 or LACR_1474 or LACR_1960
   KEGG R04964

11. (3R)-3-Hydroxybutanoyl-[acyl-carrier-protein] hydro-lyase (MNXR142_i), EC 2.3.1.85, 2.3.1.86, 4.2.1.58, 4.2.1.59, 4.2.1.60, 4.2.1.61
   H2O + trans-Dodec-2-enoyl-[acp] <=> (R)-3-Hydroxydodecanoyl-[acp]  (intracellular)
   Genes: LACR_0586 or LACR_0827
   KEGG R04965

12. (3R)-3-Hydroxydecanoyl-[acyl-carrier-protein]:NADP+ oxidoreductase (MNXR185_i), EC 1.1.1.100, 2.3.1.85, 2.3.1.86
   H(+) + 3-Oxodecanoyl-[acp] + NADPH <=> (3R)-3-Hydroxydecanoyl-[acyl-carrier protein] + NADP(+)  (intracellular)
   Genes: LACR_0824 or LACR_0845 or LACR_1474 or LACR_1960
   KEGG R04534

13. (3R)-3-Hydroxybutanoyl-[acyl-carrier-protein] hydro-lyase (MNXR141_i), EC 2.3.1.85, 2.3.1.86, 4.2.1.58, 4.2.1.59, 4.2.1.60, 4.2.1.61
   H2O + trans-Dec-2-enoyl-[acp] <=> (3R)-3-Hydroxydecanoyl-[acyl-carrier protein]  (intracellular)
   Genes: LACR_0586 or LACR_0827
   KEGG R04535

14. (3R)-3-Hydroxyoctanoyl-[acyl-carrier-protein]:NADP+ oxidoreductase (MNXR196_i), EC 1.1.1.100, 2.3.1.85, 2.3.1.86
   H(+) + 3-Oxooctanoyl-[acp] + NADPH <=> (3R)-3-Hydroxyoctanoyl-[acyl-carrier protein] + NADP(+)  (intracellular)
   Genes: LACR_0824 or LACR_0845 or LACR_1474 or LACR_1960
   KEGG R04536

15. (3R)-3-Hydroxybutanoyl-[acyl-carrier-protein] hydro-lyase (MNXR152_i), EC 2.3.1.85, 2.3.1.86, 4.2.1.58, 4.2.1.59, 4.2.1.61
   H2O + trans-Oct-2-enoyl-[acp] <=> (3R)-3-Hydroxyoctanoyl-[acyl-carrier protein]  (intracellular)
   Genes: LACR_0586 or LACR_0827
   KEGG R04537

16. (3R)-3-Hydroxyhexanoyl-[acyl-carrier-protein]:NADP+ oxidoreductase (MNXR195_i), EC 1.1.1.100, 2.3.1.85, 2.3.1.86
   H(+) + 3-Oxohexanoyl-[acp] + NADPH <=> (R)-3-Hydroxyhexanoyl-[acp] + NADP(+)  (intracellular)
   Genes: LACR_0824 or LACR_0845 or LACR_1474 or LACR_1960
   KEGG R04953

17. (3R)-3-Hydroxybutanoyl-[acyl-carrier-protein] hydro-lyase (MNXR151_i), EC 2.3.1.85, 2.3.1.86, 4.2.1.58, 4.2.1.59
   H2O + trans-Hex-2-enoyl-[acp] <=> (R)-3-Hydroxyhexanoyl-[acp]  (intracellular)
   Genes: LACR_0586 or LACR_0827
   KEGG R04954

18. (3R)-3-Hydroxybutanoyl-[acyl-carrier protein]:NADP+ oxidoreductase (MNXR15709_i), EC 1.1.1.100, 2.3.1.85, 2.3.1.86
   H(+) + acetoacetyl-[acyl-carrier protein] + NADPH <=> NADP(+) + (3R)-3-Hydroxybutanoyl-[acyl-carrier protein]  (intracellular)
   Genes: LACR_0824 or LACR_0845 or LACR_1474 or LACR_1960
   KEGG R04533

19. (3R)-3-Hydroxybutanoyl-[acyl-carrier-protein] hydro-lyase (MNXR7646_i), EC 4.2.1.58, 4.2.1.59
   H2O + But-2-enoyl-[acyl-carrier protein] <=> (3R)-3-Hydroxybutanoyl-[acyl-carrier protein]  (intracellular)
   Genes: LACR_0586 or LACR_0827
   KEGG R04428

20. Tetradecanoyl-[acyl-carrier protein]:malonyl-CoA C-acyltransferase(decarboxylating, oxoacyl- and enoyl-reducing and thioester-hydrolysing) (MNXR1832_i), EC 1.3.1.10, 2.3.1.85
   H(+) + trans-Tetradec-2-enoyl-[acp] + NADPH <=> NADP(+) + myristoyl-[acyl-carrier protein]  (intracellular)
   Genes: LACR_0587 or LACR_1961
   KEGG R04967

21. Tetradecanoyl-[acyl-carrier protein]:malonyl-CoA C-acyltransferase(decarboxylating, oxoacyl- and enoyl-reducing) (MNXR1831_i), EC 1.3.1.9, 2.3.1.86
   H(+) + NADH(2-) + trans-Tetradec-2-enoyl-[acp] <=> myristoyl-[acyl-carrier protein] + NAD(+)  (intracellular)
   Genes: LACR_1961 or LACR_0587
   KEGG R04966

22. Tetradecanoyl-[acyl-carrier protein]:malonyl-[acyl-carrier-protein] C-acyltransferase (decarboxylating) (MNXR36129_i), EC 2.3.1.179, 2.3.1.180, 2.3.1.41, 2.3.1.85, 2.3.1.86
   CO(2) + 3-oxopalmitoyl-[acyl-carrier protein] + holo-[acyl-carrier protein] <=> carboxyacetyl-[acyl-carrier protein] + myristoyl-[acyl-carrier protein]  (intracellular)
   Genes: LACR_0825
   KEGG R04968

23. Acyl-[acyl-carrier-protein]:malonyl-[acyl-carrier-protein] C-acyltransferase (decarboxylating) (MNXR36022_i), EC 2.3.1.179, 2.3.1.180, 2.3.1.41, 2.3.1.85, 2.3.1.86
   acetyl-[acyl-carrier protein] + carboxyacetyl-[acyl-carrier protein] <=> acetoacetyl-[acyl-carrier protein] + CO(2) + holo-[acyl-carrier protein]  (intracellular)
   Genes: LACR_0821 or LACR_0825
   KEGG R04355

24. acetyl-CoA:[acyl-carrier-protein] S-acetyltransferase (MNXR35617_i), EC 2.3.1.179, 2.3.1.180, 2.3.1.38, 2.3.1.41, 2.3.1.85, 2.3.1.86
   CoA + acetyl-[acyl-carrier protein] <=> acetyl-CoA(4-) + holo-[acyl-carrier protein]  (intracellular)
   Genes: LACR_0821
   KEGG R01624

25. dodecanoyl-[acyl-carrier-protein]:malonyl-[acyl-carrier-protein] C-acyltransferase (decarboxylating) (MNXR54913_i), EC 2.3.1.179, 2.3.1.180, 2.3.1.41, 2.3.1.85, 2.3.1.86
   CO(2) + 3-Oxotetradecanoyl-[acp] + holo-[acyl-carrier protein] <=> carboxyacetyl-[acyl-carrier protein] + a dodecanoyl-[acp]  (intracellular)
   Genes: LACR_0825
   KEGG R04726

26. Dodecanoyl-[acyl-carrier protein]:malonyl-CoA C-acyltransferase(decarboxylating, oxoacyl- and enoyl-reducing) (MNXR55308_i), EC 1.3.1.9, 2.3.1.86
   H(+) + NADH(2-) + trans-Dodec-2-enoyl-[acp] <=> a dodecanoyl-[acp] + NAD(+)  (intracellular)
   Genes: LACR_1961 or LACR_0587
   KEGG R04724

27. Dodecanoyl-[acyl-carrier protein]: malonyl-CoA C-acyltransferase(decarboxylating, oxoacyl- and enoyl-reducing and thioester-hydrolysing) (MNXR55309_i), EC 1.3.1.10, 2.3.1.85
   H(+) + trans-Dodec-2-enoyl-[acp] + NADPH <=> NADP(+) + a dodecanoyl-[acp]  (intracellular)
   Genes: LACR_0587 or LACR_1961
   KEGG R04725

28. Decanoyl-[acyl-carrier protein]:malonyl-CoA C-acyltransferase(decarboxylating, oxoacyl- and enoyl-reducing and thioester-hydrolysing) (MNXR1826_i), EC 1.3.1.10, 2.3.1.85
   H(+) + trans-Dec-2-enoyl-[acp] + NADPH <=> decanoyl-[acyl-carrier protein] + NADP(+)  (intracellular)
   Genes: LACR_0587 or LACR_1961
   KEGG R04962

29. Decanoyl-[acyl-carrier protein]:malonyl-CoA C-acyltransferase(decarboxylating, oxoacyl- and enoyl-reducing) (MNXR1825_i), EC 1.3.1.9, 2.3.1.86
   H(+) + NADH(2-) + trans-Dec-2-enoyl-[acp] <=> decanoyl-[acyl-carrier protein] + NAD(+)  (intracellular)
   Genes: LACR_1961 or LACR_0587
   KEGG R04961

30. Decanoyl-[acyl-carrier protein]:malonyl-[acyl-carrier-protein] C-acyltransferase (decarboxylating) (MNXR36128_i), EC 2.3.1.179, 2.3.1.180, 2.3.1.41, 2.3.1.85, 2.3.1.86
   CO(2) + 3-Oxododecanoyl-[acp] + holo-[acyl-carrier protein] <=> decanoyl-[acyl-carrier protein] + carboxyacetyl-[acyl-carrier protein]  (intracellular)
   Genes: LACR_0825
   KEGG R04963

31. Octanoyl-[acyl-carrier protein]:malonyl-[acyl-carrier-protein] C-acyltransferase (decarboxylating) (MNXR36127_i), EC 2.3.1.179, 2.3.1.180, 2.3.1.41, 2.3.1.85, 2.3.1.86
   CO(2) + 3-Oxodecanoyl-[acp] + holo-[acyl-carrier protein] <=> carboxyacetyl-[acyl-carrier protein] + octanoyl-[acyl-carrier protein]  (intracellular)
   Genes: LACR_0825
   KEGG R04960

32. hexanoyl-[acyl-carrier protein]:malonyl-[acyl-carrier-protein] C-acyltransferase (decarboxylating) (MNXR36126_i), EC 2.3.1.179, 2.3.1.180, 2.3.1.41, 2.3.1.85, 2.3.1.86
   CO(2) + 3-Oxooctanoyl-[acp] + holo-[acyl-carrier protein] <=> carboxyacetyl-[acyl-carrier protein] + Hexanoyl-[acp]  (intracellular)
   Genes: LACR_0825
   KEGG R04957

33. Hexanoyl-[acyl-carrier protein]:malonyl-CoA C-acyltransferase(decarboxylating, oxoacyl- and enoyl-reducing) (MNXR1845_i), EC 1.3.1.9, 2.3.1.86
   H(+) + NADH(2-) + trans-Hex-2-enoyl-[acp] <=> Hexanoyl-[acp] + NAD(+)  (intracellular)
   Genes: LACR_1961 or LACR_0587
   KEGG R04955

34. Hexanoyl-[acyl-carrier protein]:oxoacyl- and enoyl-reducing and thioester-hydrolysing) (MNXR1846_i), EC 1.3.1.10, 2.3.1.85
   H(+) + trans-Hex-2-enoyl-[acp] + NADPH <=> Hexanoyl-[acp] + NADP(+)  (intracellular)
   Genes: LACR_0587 or LACR_1961
   KEGG R04956

35. Octanoyl-[acyl-carrier protein]:malonyl-CoA C-acyltransferase(decarboxylating, oxoacyl- and enoyl-reducing and thioester-hydrolysing) (MNXR1848_i), EC 1.3.1.10, 2.3.1.85
   H(+) + trans-Oct-2-enoyl-[acp] + NADPH <=> NADP(+) + octanoyl-[acyl-carrier protein]  (intracellular)
   Genes: LACR_0587 or LACR_1961
   KEGG R04959

36. Butyryl-[acyl-carrier protein]:malonyl-CoA C-acyltransferase(decarboxylating, oxoacyl- and enoyl-reducing and thioester-hydrolysing) (MNXR1844_i), EC 1.3.1.10
   H(+) + But-2-enoyl-[acyl-carrier protein] + NADPH <=> Butyryl-[acp] + NADP(+)  (intracellular)
   Genes: LACR_0587 or LACR_1961
   KEGG R04430

37. Butyryl-[acyl-carrier protein]:malonyl-CoA C-acyltransferase(decarboxylating, oxoacyl- and enoyl-reducing) (MNXR1843_i), EC 1.3.1.9, 2.3.1.86
   H(+) + NADH(2-) + But-2-enoyl-[acyl-carrier protein] <=> Butyryl-[acp] + NAD(+)  (intracellular)
   Genes: LACR_1961 or LACR_0587
   KEGG R04429

38. butyryl-[acyl-carrier protein]:malonyl-[acyl-carrier-protein] C-acyltransferase (decarboxylating) (MNXR36125_i), EC 2.3.1.179, 2.3.1.180, 2.3.1.41, 2.3.1.85, 2.3.1.86
   CO(2) + 3-Oxohexanoyl-[acp] + holo-[acyl-carrier protein] <=> carboxyacetyl-[acyl-carrier protein] + Butyryl-[acp]  (intracellular)
   Genes: LACR_0825
   KEGG R04952

39. Malonyl-CoA:[acyl-carrier-protein] S-malonyltransferase (MNXR35619_i), EC 2.3.1.0, 2.3.1.39, 2.3.1.85, 2.3.1.86
   CoA + carboxyacetyl-[acyl-carrier protein] <=> malonyl-CoA(5-) + holo-[acyl-carrier protein]  (intracellular)
   Genes: LACR_0823
   KEGG R01626

40. Acetyl-CoA:carbon-dioxide ligase (ADP-forming) (MNXR358_i), EC 6.4.1.2
   H(+) + malonyl-CoA(5-) + ADP + phosphate <=> acetyl-CoA(4-) + ATP + bicarbonate  (intracellular)
   Genes: LACR_0826 or LACR_0828 or LACR_0829 or LACR_0830
   KEGG R00742

41. Octanoyl-[acyl-carrier protein]:malonyl-CoA C-acyltransferase(decarboxylating, oxoacyl- and enoyl-reducing) (MNXR1847_i), EC 1.3.1.9, 2.3.1.86
   H(+) + NADH(2-) + trans-Oct-2-enoyl-[acp] <=> NAD(+) + octanoyl-[acyl-carrier protein]  (intracellular)
   Genes: LACR_1961 or LACR_0587
   KEGG R04958

42. R07765 (MNXR1839_i), EC 1.3.1.93
   H(+) + NADH(2-) + (2E)-Octadecenoyl-[acp] <=> Octadecanoyl-[acyl-carrier protein] + NAD(+)  (intracellular)
   Genes: LACR_0587 or LACR_1961
   KEGG R07765

Genes: LACR_1961, LACR_0587, LACR_0586, LACR_0827, LACR_0825, LACR_0824, LACR_0845, LACR_1474, LACR_1960, LACR_0821, LACR_0823, LACR_0826, LACR_0828, LACR_0829, LACR_0830